One subsystem of Gut microbiome atlas model msp_0063, a genome-scale metabolic model of Bacteroides clarus (metagenomic species pangenome msp_0063): 11 reactions.
The model file names no subsystems; reactions are grouped by the subsystem or pathway that their identifiers have in BiGG, VMH, KEGG or MetaCyc, so a group may be only a fragment of its pathway.

reaction | equation | compartment | EC | gene rule | PMID
hydrogen-peroxide:hydrogen-peroxide oxidoreductase | 2 H2O2 -> 2 H2O + O2 | cytosol | 1.11.1.6 | - | -
4-Hydroxy-2-oxoglutarate glyoxylate-lyase | 4-Hydroxy-2-oxoglutarate -> Pyruvate + Glyoxalate | cytosol | 4.1.3.16, 4.1.1.3, 4.1.2.14 | - | -
Glycolate:NAD+ oxidoreductase | NADH + Glyoxalate + H+ -> NAD + Glycolate | cytosol | 1.1.1.26, 1.1.1.29 | - | -
(S)-2-Hydroxy-acid:oxygen 2-oxidoreductase | O2 + Glycolate -> H2O2 + Glyoxalate | cytosol | 1.1.3.15 | - | -
10-Formyltetrahydrofolate amidohydrolase | H2O + 10-Formyltetrahydrofolate -> Formate + H+ + Tetrahydrofolate | cytosol | 3.5.1.10 | - | -
Formate:NAD+ oxidoreductase | NAD + Formate -> NADH + CO2 | cytosol | 1.2.1.2 | - | -
glycine synthase | NAD + Glycine + Tetrahydrofolate <-> NADH + CO2 + NH3 + 5-10-Methylenetetrahydrofolate | cytosol | 2.1.2.10 | - | -
2-Phosphoglycolate phosphohydrolase | H2O + 2-Phosphoglycolate -> Phosphate + H+ + Glycolate | cytosol | 3.1.3.18 | - | -
Glycol:NAD+ oxidoreductase | NAD + 1,2-Ethanediol <-> NADH + H+ + Glycolaldehyde | cytosol | 1.1.1.77 | - | -
glycolaldehyde:NAD+ oxidoreductase | H2O + NAD + Glycolaldehyde -> NADH + 2 H+ + Glycolate | cytosol | 1.2.1.21 | - | -
L-Glutamate:ferredoxin oxidoreductase (transaminating) | 2-Oxoglutarate + L-Glutamine + 2 H+ + 2 Reducedferredoxin -> 2 L-Glutamate + 2 Oxidizedferredoxin | cytosol | 1.4.7.1 | - | -

Subsystem: Glyoxylate and dicarboxylate metabolism